AGORA 1.03 Lachnospiraceae bacterium sp. 5_1_63FAA: Lysine metabolism
Organism: Lachnospiraceae bacterium sp. 5_1_63FAA
9 reactions and 8 genes.

1. 6-Amino-2-oxohexanoate cyclation (AOXHEXCYCL)
   6-amino-2-oxohexanoic acid <-> 1-piperideine-2-carboxylate + H2O  (cytosol)

2. N-acetyl-L,L-diaminopimelate deacetylase (DAPDA), EC 3.5.1.47
   H2O + N6-Acetyl-LL-2,6-diaminoheptanedioate <-> LL-2,6-Diaminoheptanedioate + acetate  (cytosol)
   Genes: 658089.3.peg.2088

3. L,L-diaminopimelate aminotransferase (26DAPLLAT)
   LL-2,6-Diaminoheptanedioate + 2-Oxoglutarate <-> L-glutamate(1-) + H2O + H+ + 2,3,4,5-Tetrahydrodipicolinate  (cytosol)
   Genes: 658089.3.peg.166

4. diaminopimelate epimerase (DAPE), EC 5.1.1.7
   LL-2,6-Diaminoheptanedioate <-> meso-2,6-Diaminoheptanedioate  (cytosol)
   Genes: 658089.3.peg.1717

5. diaminopimelate decarboxylase (DAPDC), EC 4.1.1.20
   meso-2,6-Diaminoheptanedioate + H+ -> CO2 + L-lysinium(1+)  (cytosol)
   Genes: 658089.3.peg.510

6. lysine decarboxylase (LYSDC), EC 4.1.1.18
   H+ + L-lysinium(1+) -> 1,5-Diaminopentane + CO2  (cytosol)
   Genes: 658089.3.peg.2750 and 658089.3.peg.2751

7. dihydrodipicolinate synthase (DHDPS)
   L-Aspartate 4-semialdehyde + pyruvate -> 2,3-Dihydrodipicolinate + 2 H2O + H+  (cytosol)
   Genes: 658089.3.peg.138

8. dihydrodipicolinate reductase (NADPH) (DHDPRy), EC 1.3.1.26
   2,3-Dihydrodipicolinate + H+ + NADPH -> NADP+ + 2,3,4,5-Tetrahydrodipicolinate  (cytosol)
   Genes: 658089.3.peg.137

9. L-2-Amino-6-oxopimelate conversion to 2,3,4,5-Tetrahydrodipicolinate (spontaneous) (L2A6ODs)
   L-2-Amino-6-oxopimelate -> H2O + H+ + 2,3,4,5-Tetrahydrodipicolinate  (cytosol)